1262944.0 (lanl/friendlyNets): Phenylalanine, tyrosine and tryptophan biosynthesis
Organism: Roseburia sp. CAG:303
18 reactions and 17 genes.
The model file names no subsystems; reactions are grouped by the subsystem or pathway that their identifiers have in BiGG, VMH, KEGG or MetaCyc, so a group may be only a fragment of its pathway.

1. Phosphoenolpyruvate:D-erythrose-4-phosphate C-(1-carboxyvinyl)transferase (phosphate hydrolysing, 2-carboxy-2-oxoethyl-forming) (rxn01332_c0), EC 2.5.1.54, 4.1.2.15
   H2O + Phosphoenolpyruvate + D-Erythrose4-phosphate => Phosphate + DAHP  (cytosol)
   Genes: CDE53972.1

2. 2-Dehydro-3-deoxy-D-arabino-heptonate 7-phosphate phosphate-lyase (cyclyzing) (rxn02212_c0), EC 4.2.3.4
   DAHP => 5-Dehydroquinate + Phosphate  (cytosol)
   Genes: CDE54550.1

3. 3-Dehydroquinate hydro-lyase (rxn02213_c0), EC 4.2.1.10
   5-Dehydroquinate => 3-Dehydroshikimate + H2O  (cytosol)
   Genes: CDE54496.1

4. Shikimate:NADP+ 3-oxidoreductase (rxn01740_c0), EC 1.1.1.25, 1.1.1.282
   NADPH + H+ + 3-Dehydroshikimate => NADP + Shikimate  (cytosol)

5. ATP:shikimate 3-phosphotransferase (rxn01739_c0), EC 2.7.1.71
   Shikimate + ATP => 3-phosphoshikimate + ADP + H+  (cytosol)
   Genes: CDE56138.1

6. Phosphoenolpyruvate:3-phosphoshikimate 5-O-(1-carboxyvinyl)-transferase (rxn02476_c0), EC 2.5.1.19
   Phosphoenolpyruvate + 3-phosphoshikimate <=> Phosphate + 5-O--1-Carboxyvinyl-3-phosphoshikimate  (cytosol)
   Genes: CDE53347.1

7. 5-O-(1-Carboxyvinyl)-3-phosphoshikimate phosphate-lyase (chorismate-forming) (rxn01255_c0), EC 4.2.3.5
   5-O--1-Carboxyvinyl-3-phosphoshikimate => Phosphate + Chorismate  (cytosol)
   Genes: CDE52944.1 or CDE52945.1

8. Chorismate pyruvate-lyase (amino-accepting) (rxn00727_c0), EC 4.1.3.27
   Chorismate + L-Glutamine => Anthranilate + Pyruvate + L-Glutamate + H+  (cytosol)
   Genes: CDE52796.1 and CDE52797.1

9. N-(5-Phospho-D-ribosyl)anthranilate:pyrophosphate phosphoribosyl-transferase (rxn00791_c0), EC 2.4.2.18
   Anthranilate + PRPP => PPi + H+ + N-5-phosphoribosyl-anthranilate  (cytosol)
   Genes: CDE52798.1

10. N-(5-Phospho-beta-D-ribosyl)anthranilate ketol-isomerase (rxn02508_c0), EC 5.3.1.24
   N-5-phosphoribosyl-anthranilate <=> 1-(2-carboxyphenylamino)-1-deoxyribulose 5-phosphate  (cytosol)
   Genes: CDE52800.1

11. 1-(2-Carboxyphenylamino)-1-deoxy-D-ribulose-5-phosphate carboxy-lyase(cyclizing) (rxn02507_c0), EC 4.1.1.48
   H+ + 1-(2-carboxyphenylamino)-1-deoxyribulose 5-phosphate => H2O + CO2 + Indoleglycerol phosphate  (cytosol)
   Genes: CDE52799.1

12. (1S,2R)-1-C-(indol-3-yl)glycerol 3-phosphate D-glyceraldehyde-3-phosphate-lyase (rxn01682_c0), EC 4.1.2.8, 4.2.1.20
   Indoleglycerol phosphate <=> Glyceraldehyde3-phosphate + indol  (cytosol)
   Genes: CDE52801.1 and CDE52802.1

13. L-serine hydro-lyase (adding indole; L-tryptophan-forming) (rxn00474_c0), EC 4.2.1.122, 4.2.1.20
   L-Serine + indol => L-Tryptophan + H2O  (cytosol)
   Genes: CDE52801.1 and CDE52802.1

14. Chorismate pyruvatemutase (rxn01256_c0), EC 5.4.99.5
   Chorismate => Prephenate  (cytosol)
   Genes: CDE52827.1 or CDE52828.1 or CDE52827.1 or CDE52828.1

15. Prephenate:NAD+ oxidoreductase(decarboxylating) (rxn01268_c0), EC 1.3.1.12
   NAD + Prephenate => NADH + p-hydroxyphenylpyruvate + CO2  (cytosol)
   Genes: CDE53347.1 or CDE53345.1

16. Prephenate:NADP+ oxidoreductase(decarboxylating) (rxn01269_c0), EC 1.3.1.13
   NADP + Prephenate => NADPH + CO2 + p-hydroxyphenylpyruvate  (cytosol)
   Genes: CDE53345.1

17. prephenate hydro-lyase (decarboxylating; phenylpyruvate-forming) (rxn01000_c0), EC 4.2.1.51, 4.2.1.91
   H+ + Prephenate => Phenylpyruvate + H2O + CO2  (cytosol)
   Genes: CDE52827.1 or CDE52828.1 or CDE52827.1 or CDE52828.1

18. chorismate pyruvate-lyase (amino-accepting; anthranilate-forming) (rxn00726_c0), EC 4.1.3.27
   NH3 + Chorismate => H2O + Pyruvate + H+ + Anthranilate  (cytosol)
   Genes: CDE52796.1 and CDE52797.1